Taurine and hypotaurine metabolism in Gardnerella vaginalis
Subsystem of 2702.456 (emmamglass/bacterialvaginosis_interactions), a genome-scale metabolic model of Gardnerella vaginalis. It holds 3 reactions and 2 genes.
The model file names no subsystems; reactions are grouped by the subsystem or pathway that their identifiers have in BiGG, VMH, KEGG or MetaCyc, so a group may be only a fragment of its pathway.
Gene identifiers with a prefix, such as gva:HMPREF0424_0624, appear to be sequence matches in KEGG and can belong to other species.

1. Acetyl-Coa:Phosphate Acetyltransferase, EC 2.3.1.8
   Phosphate + Acetyl-CoA <-> CoA + Acetylphosphate  (cytosol)
   Genes: gva:HMPREF0424_0624

2. Acetate Kinase (Ec:2.7.2.1), EC 2.7.2.15
   ATP + Acetate <-> ADP + Acetylphosphate  (cytosol)
   Genes: gva:HMPREF0424_0623

3. Cysteamine:oxygen oxidoreductase, EC 1.13.11.19
   Cysteamine + O2 <-> H+ + Hypotaurine  (cytosol)

Genes: gva:HMPREF0424_0624, gva:HMPREF0424_0623